Phylloquinone biosynthesis in Arabidopsis thaliana
Subsystem of Model Exported from COBRA Toolbox (emilpaulitz/PCM), a genome-scale metabolic model of Arabidopsis thaliana. It holds 11 reactions and 4 genes.

1. (1R,6R)-6-hydroxy-2-succinylcyclohexa-2,4-diene-1-carboxylate hydrolyase (2-succinylbenzoate-forming), EC 4.2.1.113
   (1R,6R)-6-Hydroxy-2-succinylcyclohexa-2,4-diene-1-carboxylate → H2O, water + 2-Succinylbenzoate  (chloroplast)
   Genes: At1g68890/At1g68900
   Note: Imported from aragem model, gpr from Uniprot

2. R12254
   O2, oxygen + 2 1,4-Dihydroxy-2-naphthoate ⇌ 2 H2O, water + 2 2-Carboxy-1,4-naphthoquinone  (chloroplast)
   Genes: unknown gene
   Note: Modified to account for stoichiometry; Mechanism unknown

3. 1,4-dihydroxy-2-naphthoyl-CoA hydrolase, EC 3.1.2.28
   H2O, water + 1,4-Dihydroxy-2-naphthoyl-CoA ⇌ Coenzyme A + 4 H+, proton + 1,4-Dihydroxy-2-naphthoate  (chloroplast)
   Genes: unknown gene

4. 2-succinyl-5-enolpyruvyl-6-hydroxy-3-cyclohexene-1-carboxylate synthase, EC 2.2.1.9
   alpha-Ketoglutarate, 2-Oxoglutarate + 2 H+, proton + Isochorismate → CO2, carbon dioxide + 2-Succinyl-5-enolpyruvyl-6-hydroxy-3-cyclohexene-1-carboxylate  (chloroplast)
   Genes: At1g68890/At1g68900
   Note: Imported from aragem model, gpr from Uniprot

5. 2-succinyl-6-hydroxy-2,4-cyclohexadiene-1-carboxylate synthase, EC 4.2.99.20
   2-Succinyl-5-enolpyruvyl-6-hydroxy-3-cyclohexene-1-carboxylate → Pyruvate + H+, proton + (1R,6R)-6-Hydroxy-2-succinylcyclohexa-2,4-diene-1-carboxylate  (chloroplast)
   Genes: At1g68890/At1g68900
   Note: Imported from aragem model, gpr from Uniprot

6. O-succinylbenzoate:CoA ligase (AMP-forming), EC 6.2.1.26
   Adenosine 5-triphosphate + Coenzyme A + 3 H+, proton + 2-Succinylbenzoate → Diphosphate, Pyrophosphate + Adenosine 5-monophosphate + 2-Succinylbenzoyl-CoA  (chloroplast)
   Genes: AAE14
   Note: Imported from aragem model, gpr from Uniprot

7. 4-(2-carboxyphenyl)-4-oxobutanoyl-CoA dehydratase (cyclizing), EC 4.1.3.36
   2-Succinylbenzoyl-CoA → H2O, water + 1,4-Dihydroxy-2-naphthoyl-CoA  (chloroplast)
   Genes: GRMZM2G060156_T01.CDS or GRMZM2G060156_T02.CDS
   Note: Evidence and GPR from Uniprot or BRENDA

8. dithiothreitol reductase; mechanism unknown; required forphylloquinone biosynthesis
   Nicotinamide adenine dinucleotide phosphate - reduced + H+, proton + Oxidized dithiothreitol → Nicotinamide adenine dinucleotide phosphate + Dithiothreitol  (chloroplast)

9. phylloquinone:oxidized-dithiothreitol oxidoreductase, EC 1.17.4.4
   Vitamin K1 epoxide + Dithiothreitol → H2O, water + Phylloquinone + Oxidized dithiothreitol  (chloroplast)
   Genes: unknown gene

10. peptidyl-glutamate 4-carboxylase (2-methyl-3-phytyl-1,4-naphthoquinone-epoxidizing), EC 4.1.1.90
   O2, oxygen + CO2, carbon dioxide + Phylloquinol + Gla protein precursor → H2O, water + Vitamin K1 epoxide + Gla protein  (chloroplast)
   Genes: unknown gene

11. recycling of Gla protein precursor; mechanism unknown; required for phylloquinone biosynthesis
   Gla protein → CO2, carbon dioxide + Gla protein precursor  (chloroplast)

Genes: At1g68890/At1g68900, AAE14, GRMZM2G060156_T01.CDS, GRMZM2G060156_T02.CDS